One subsystem of TBhypo3815 (celawson87/reverseEcology), a genome-scale metabolic model of an organism or community that the file does not name: 49 reactions and 96 genes.
The model file names no subsystems; reactions are grouped by the subsystem or pathway that their identifiers have in BiGG, VMH, KEGG or MetaCyc, so a group may be only a fragment of its pathway.

1. Dipeptide transport via ABC system (met-ala), EC 3.A.1.5.-
   H2O [cytosol] + ATP [cytosol] + met-L-ala-L [extracellular] → ADP [cytosol] + Phosphate [cytosol] + H+ [cytosol] + met-L-ala-L [cytosol]
   Genes: (TBhypo3815_CDS_2764 or TBhypo3815_CDS_4513) or (TBhypo3815_CDS_4776 or TBhypo3815_CDS_2648 or TBhypo3815_CDS_2919 or TBhypo3815_CDS_2758) or (TBhypo3815_CDS_3187 or TBhypo3815_CDS_2761 or TBhypo3815_CDS_4745 or TBhypo3815_CDS_4570 or TBhypo3815_CDS_4840 or TBhypo3815_CDS_4899 or TBhypo3815_CDS_4411 or TBhypo3815_CDS_4773 or TBhypo3815_CDS_4885 or TBhypo3815_CDS_4428 or TBhypo3815_CDS_3526 or TBhypo3815_CDS_3615) or (TBhypo3815_CDS_2759 or TBhypo3815_CDS_4843 or TBhypo3815_CDS_2647 or TBhypo3815_CDS_3606 or TBhypo3815_CDS_4777 or TBhypo3815_CDS_2918) or (TBhypo3815_CDS_2920 or TBhypo3815_CDS_2626)

2. Dipeptide transport via ABC system (ala-leu), EC 3.6.3.23, 3.A.1.5.-
   H2O [cytosol] + ATP [cytosol] + Ala-Leu [extracellular] → ADP [cytosol] + Phosphate [cytosol] + H+ [cytosol] + Ala-Leu [cytosol]
   Genes: (TBhypo3815_CDS_2764 or TBhypo3815_CDS_4513) or (TBhypo3815_CDS_4776 or TBhypo3815_CDS_2648 or TBhypo3815_CDS_2919 or TBhypo3815_CDS_2758) or (TBhypo3815_CDS_3187 or TBhypo3815_CDS_2761 or TBhypo3815_CDS_4745 or TBhypo3815_CDS_4570 or TBhypo3815_CDS_4840 or TBhypo3815_CDS_4899 or TBhypo3815_CDS_4411 or TBhypo3815_CDS_4773 or TBhypo3815_CDS_4885 or TBhypo3815_CDS_4428 or TBhypo3815_CDS_3526 or TBhypo3815_CDS_3615) or (TBhypo3815_CDS_2759 or TBhypo3815_CDS_4843 or TBhypo3815_CDS_2647 or TBhypo3815_CDS_3606 or TBhypo3815_CDS_4777 or TBhypo3815_CDS_2918) or (TBhypo3815_CDS_2920 or TBhypo3815_CDS_2626)

3. magnesium transport in/out via permease (no H+), EC 1.A.35.-.-
   Mg [cytosol] ⇌ Mg [extracellular]
   Genes: TBhypo3815_CDS_2629

4. Gly-Cys ABC transporters, EC 3.A.1.5.-
   H2O [cytosol] + ATP [cytosol] + Gly-Cys [extracellular] → ADP [cytosol] + Phosphate [cytosol] + H+ [cytosol] + Gly-Cys [cytosol]
   Genes: (TBhypo3815_CDS_2764 or TBhypo3815_CDS_4513) or (TBhypo3815_CDS_4776 or TBhypo3815_CDS_2648 or TBhypo3815_CDS_2919 or TBhypo3815_CDS_2758) or (TBhypo3815_CDS_3187 or TBhypo3815_CDS_2761 or TBhypo3815_CDS_4745 or TBhypo3815_CDS_4570 or TBhypo3815_CDS_4840 or TBhypo3815_CDS_4899 or TBhypo3815_CDS_4411 or TBhypo3815_CDS_4773 or TBhypo3815_CDS_4885 or TBhypo3815_CDS_4428 or TBhypo3815_CDS_3526 or TBhypo3815_CDS_3615) or (TBhypo3815_CDS_2759 or TBhypo3815_CDS_4843 or TBhypo3815_CDS_2647 or TBhypo3815_CDS_3606 or TBhypo3815_CDS_4777 or TBhypo3815_CDS_2918) or (TBhypo3815_CDS_2920 or TBhypo3815_CDS_2626)

5. NAD(P) transhydrogenase, EC 1.6.1.1
   NADH [cytosol] + NADP [cytosol] + 2 H+ [extracellular] ⇌ NAD [cytosol] + NADPH [cytosol] + 2 H+ [cytosol]
   Genes: TBhypo3815_CDS_4483 and (TBhypo3815_CDS_4481 or TBhypo3815_CDS_4482)

6. Orthophosphate-ABC transport, EC 3.6.3.27, 3.A.1.7.-, 7.3.2.1
   H2O [cytosol] + ATP [cytosol] + Phosphate [extracellular] ⇌ ADP [cytosol] + 2 Phosphate [cytosol] + H+ [cytosol]
   Genes: TBhypo3815_CDS_2910 and (TBhypo3815_CDS_4692 or TBhypo3815_CDS_2912) and TBhypo3815_CDS_2911 and (TBhypo3815_CDS_2913 or TBhypo3815_CDS_2664)

7. Gly-Try ABC transporters, EC 3.A.1.5.-
   H2O [cytosol] + ATP [cytosol] + Gly-Tyr [extracellular] → ADP [cytosol] + Phosphate [cytosol] + H+ [cytosol] + Gly-Tyr [cytosol]
   Genes: (TBhypo3815_CDS_2764 or TBhypo3815_CDS_4513) or (TBhypo3815_CDS_4776 or TBhypo3815_CDS_2648 or TBhypo3815_CDS_2919 or TBhypo3815_CDS_2758) or (TBhypo3815_CDS_3187 or TBhypo3815_CDS_2761 or TBhypo3815_CDS_4745 or TBhypo3815_CDS_4570 or TBhypo3815_CDS_4840 or TBhypo3815_CDS_4899 or TBhypo3815_CDS_4411 or TBhypo3815_CDS_4773 or TBhypo3815_CDS_4885 or TBhypo3815_CDS_4428 or TBhypo3815_CDS_3526 or TBhypo3815_CDS_3615) or (TBhypo3815_CDS_2759 or TBhypo3815_CDS_4843 or TBhypo3815_CDS_2647 or TBhypo3815_CDS_3606 or TBhypo3815_CDS_4777 or TBhypo3815_CDS_2918) or (TBhypo3815_CDS_2920 or TBhypo3815_CDS_2626)

8. NADH dehydrogenase (ubiquinone-8 & 3.5 protons), EC 1.6.5.3
   NADH [cytosol] + 4.5 H+ [cytosol] + Ubiquinone-8 [cytosol] ⇌ NAD [cytosol] + 3.5 H+ [extracellular] + Ubiquinol-8 [cytosol]
   Genes: (TBhypo3815_CDS_3859 or TBhypo3815_CDS_2741) and (TBhypo3815_CDS_3909 or TBhypo3815_CDS_3860 or TBhypo3815_CDS_2742) and (TBhypo3815_CDS_2739 or TBhypo3815_CDS_3858) and (TBhypo3815_CDS_3862 or TBhypo3815_CDS_3863) and TBhypo3815_CDS_4159 and TBhypo3815_CDS_2735 and (TBhypo3815_CDS_3908 or TBhypo3815_CDS_2933) and TBhypo3815_CDS_3857 and (TBhypo3815_CDS_2743 or TBhypo3815_CDS_3861) and (TBhypo3815_CDS_4160 or TBhypo3815_CDS_3471) and TBhypo3815_CDS_4161 and TBhypo3815_CDS_2932 and TBhypo3815_CDS_2934 and (TBhypo3815_CDS_2734 or TBhypo3815_CDS_2931 or TBhypo3815_CDS_3904)

9. sn-Glycerol ABC transport, EC 3.6.3.20, 7.6.2.j
   H2O [cytosol] + ATP [cytosol] + Glycerol-3-phosphate [extracellular] → ADP [cytosol] + Phosphate [cytosol] + H+ [cytosol] + Glycerol-3-phosphate [cytosol]
   Genes: TBhypo3815_CDS_4550 or TBhypo3815_CDS_3877

10. potassium transport out via proton antiport, EC 2.A.37.-.-
   H+ [extracellular] + K+ [cytosol] ⇌ H+ [cytosol] + K+ [extracellular]
   Genes: TBhypo3815_CDS_4516 or TBhypo3815_CDS_4517

11. formate dehydrogenase (quinone-8: 2 protons), EC 1.2.2.1
   Formate [cytosol] + 3 H+ [cytosol] + Ubiquinone-8 [cytosol] → CO2 [cytosol] + 2 H+ [extracellular] + Ubiquinol-8 [cytosol]
   Genes: unknown genes and TBhypo3815_CDS_4235 and unknown genes

12. Dipeptide transport via ABC system (cgly), EC 3.6.3.23, 3.A.1.5.-
   H2O [cytosol] + ATP [cytosol] + Cys-Gly [extracellular] → ADP [cytosol] + Phosphate [cytosol] + H+ [cytosol] + Cys-Gly [cytosol]
   Genes: (TBhypo3815_CDS_2764 or TBhypo3815_CDS_4513) or (TBhypo3815_CDS_4776 or TBhypo3815_CDS_2648 or TBhypo3815_CDS_2919 or TBhypo3815_CDS_2758) or (TBhypo3815_CDS_3187 or TBhypo3815_CDS_2761 or TBhypo3815_CDS_4745 or TBhypo3815_CDS_4570 or TBhypo3815_CDS_4840 or TBhypo3815_CDS_4899 or TBhypo3815_CDS_4411 or TBhypo3815_CDS_4773 or TBhypo3815_CDS_4885 or TBhypo3815_CDS_4428 or TBhypo3815_CDS_3526 or TBhypo3815_CDS_3615) or (TBhypo3815_CDS_2759 or TBhypo3815_CDS_4843 or TBhypo3815_CDS_2647 or TBhypo3815_CDS_3606 or TBhypo3815_CDS_4777 or TBhypo3815_CDS_2918) or (TBhypo3815_CDS_2920 or TBhypo3815_CDS_2626)

13. Hydrogenase (Demethylmenaquinone-8: 2 protons), EC 1.18.99.1
   2 H+ [cytosol] + H2 [cytosol] + 2-Demethylmenaquinone 8 [cytosol] → 2 H+ [extracellular] + 2-Demethylmenaquinol 8 [cytosol]
   Genes: TBhypo3815_CDS_3729 and TBhypo3815_CDS_3730

14. Dipeptide transport via ABC system (ala-glu), EC 3.A.1.5.-
   H2O [cytosol] + ATP [cytosol] + ala-L-glu-L [extracellular] → ADP [cytosol] + Phosphate [cytosol] + H+ [cytosol] + ala-L-glu-L [cytosol]
   Genes: (TBhypo3815_CDS_2764 or TBhypo3815_CDS_4513) or (TBhypo3815_CDS_4776 or TBhypo3815_CDS_2648 or TBhypo3815_CDS_2919 or TBhypo3815_CDS_2758) or (TBhypo3815_CDS_3187 or TBhypo3815_CDS_2761 or TBhypo3815_CDS_4745 or TBhypo3815_CDS_4570 or TBhypo3815_CDS_4840 or TBhypo3815_CDS_4899 or TBhypo3815_CDS_4411 or TBhypo3815_CDS_4773 or TBhypo3815_CDS_4885 or TBhypo3815_CDS_4428 or TBhypo3815_CDS_3526 or TBhypo3815_CDS_3615) or (TBhypo3815_CDS_2759 or TBhypo3815_CDS_4843 or TBhypo3815_CDS_2647 or TBhypo3815_CDS_3606 or TBhypo3815_CDS_4777 or TBhypo3815_CDS_2918) or (TBhypo3815_CDS_2920 or TBhypo3815_CDS_2626)

15. Dipeptide transport via ABC system (gly-asp), EC 3.6.3.23
   H2O [cytosol] + ATP [cytosol] + gly-asp-L [extracellular] → ADP [cytosol] + Phosphate [cytosol] + H+ [cytosol] + gly-asp-L [cytosol]
   Genes: (TBhypo3815_CDS_2764 or TBhypo3815_CDS_4513) or (TBhypo3815_CDS_4776 or TBhypo3815_CDS_2648 or TBhypo3815_CDS_2919 or TBhypo3815_CDS_2758) or (TBhypo3815_CDS_3187 or TBhypo3815_CDS_2761 or TBhypo3815_CDS_4745 or TBhypo3815_CDS_4570 or TBhypo3815_CDS_4840 or TBhypo3815_CDS_4899 or TBhypo3815_CDS_4411 or TBhypo3815_CDS_4773 or TBhypo3815_CDS_4885 or TBhypo3815_CDS_4428 or TBhypo3815_CDS_3526 or TBhypo3815_CDS_3615) or (TBhypo3815_CDS_2759 or TBhypo3815_CDS_4843 or TBhypo3815_CDS_2647 or TBhypo3815_CDS_3606 or TBhypo3815_CDS_4777 or TBhypo3815_CDS_2918) or (TBhypo3815_CDS_2920 or TBhypo3815_CDS_2626)

16. cytochrome oxidase bo3 (ubiquinol-8: 2.5 protons)
   0.5 O2 [cytosol] + 2.5 H+ [cytosol] + Ubiquinol-8 [cytosol] → H2O [cytosol] + 2.5 H+ [extracellular] + Ubiquinone-8 [cytosol]
   Genes: unknown genes and TBhypo3815_CDS_2540 and TBhypo3815_CDS_2541 and unknown gene) or (TBhypo3815_CDS_2922 and TBhypo3815_CDS_2921)

17. Dipeptide transport via ABC system (ala-his), EC 3.6.3.23, 3.A.1.5.-
   H2O [cytosol] + ATP [cytosol] + Ala-His [extracellular] → ADP [cytosol] + Phosphate [cytosol] + H+ [cytosol] + Ala-His [cytosol]
   Genes: (TBhypo3815_CDS_2764 or TBhypo3815_CDS_4513) or (TBhypo3815_CDS_4776 or TBhypo3815_CDS_2648 or TBhypo3815_CDS_2919 or TBhypo3815_CDS_2758) or (TBhypo3815_CDS_3187 or TBhypo3815_CDS_2761 or TBhypo3815_CDS_4745 or TBhypo3815_CDS_4570 or TBhypo3815_CDS_4840 or TBhypo3815_CDS_4899 or TBhypo3815_CDS_4411 or TBhypo3815_CDS_4773 or TBhypo3815_CDS_4885 or TBhypo3815_CDS_4428 or TBhypo3815_CDS_3526 or TBhypo3815_CDS_3615) or (TBhypo3815_CDS_2759 or TBhypo3815_CDS_4843 or TBhypo3815_CDS_2647 or TBhypo3815_CDS_3606 or TBhypo3815_CDS_4777 or TBhypo3815_CDS_2918) or (TBhypo3815_CDS_2920 or TBhypo3815_CDS_2626)

18. Gly-Leu ABC transporters, EC 3.A.1.5.-
   H2O [cytosol] + ATP [cytosol] + Gly-Leu [extracellular] → ADP [cytosol] + Phosphate [cytosol] + H+ [cytosol] + Gly-Leu [cytosol]
   Genes: (TBhypo3815_CDS_2764 or TBhypo3815_CDS_4513) or (TBhypo3815_CDS_4776 or TBhypo3815_CDS_2648 or TBhypo3815_CDS_2919 or TBhypo3815_CDS_2758) or (TBhypo3815_CDS_3187 or TBhypo3815_CDS_2761 or TBhypo3815_CDS_4745 or TBhypo3815_CDS_4570 or TBhypo3815_CDS_4840 or TBhypo3815_CDS_4899 or TBhypo3815_CDS_4411 or TBhypo3815_CDS_4773 or TBhypo3815_CDS_4885 or TBhypo3815_CDS_4428 or TBhypo3815_CDS_3526 or TBhypo3815_CDS_3615) or (TBhypo3815_CDS_2759 or TBhypo3815_CDS_4843 or TBhypo3815_CDS_2647 or TBhypo3815_CDS_3606 or TBhypo3815_CDS_4777 or TBhypo3815_CDS_2918) or (TBhypo3815_CDS_2920 or TBhypo3815_CDS_2626)

19. Dipeptide transport via ABC system (ala-asp), EC 3.6.3.23, 3.A.1.5.-
   H2O [cytosol] + ATP [cytosol] + ala-L-asp-L [extracellular] → ADP [cytosol] + Phosphate [cytosol] + H+ [cytosol] + ala-L-asp-L [cytosol]
   Genes: (TBhypo3815_CDS_2764 or TBhypo3815_CDS_4513) or (TBhypo3815_CDS_4776 or TBhypo3815_CDS_2648 or TBhypo3815_CDS_2919 or TBhypo3815_CDS_2758) or (TBhypo3815_CDS_3187 or TBhypo3815_CDS_2761 or TBhypo3815_CDS_4745 or TBhypo3815_CDS_4570 or TBhypo3815_CDS_4840 or TBhypo3815_CDS_4899 or TBhypo3815_CDS_4411 or TBhypo3815_CDS_4773 or TBhypo3815_CDS_4885 or TBhypo3815_CDS_4428 or TBhypo3815_CDS_3526 or TBhypo3815_CDS_3615) or (TBhypo3815_CDS_2759 or TBhypo3815_CDS_4843 or TBhypo3815_CDS_2647 or TBhypo3815_CDS_3606 or TBhypo3815_CDS_4777 or TBhypo3815_CDS_2918) or (TBhypo3815_CDS_2920 or TBhypo3815_CDS_2626)

20. PIt6, EC 2.A.20.-.-
   Phosphate [cytosol] + H+ [cytosol] → Phosphate [extracellular] + H+ [extracellular]
   Genes: TBhypo3815_CDS_2893

21. Taurine-ABC transport, EC 3.6.3.36, 3.A.1.17.-
   H2O [cytosol] + ATP [cytosol] + Taurine [extracellular] → ADP [cytosol] + Phosphate [cytosol] + H+ [cytosol] + Taurine [cytosol]
   Genes: TBhypo3815_CDS_4779

22. Dipeptide transport via ABC system (ala-gln), EC 3.6.3.23, 3.A.1.5.-
   H2O [cytosol] + ATP [cytosol] + Ala-Gln [extracellular] → ADP [cytosol] + Phosphate [cytosol] + H+ [cytosol] + Ala-Gln [cytosol]
   Genes: (TBhypo3815_CDS_2764 or TBhypo3815_CDS_4513) or (TBhypo3815_CDS_4776 or TBhypo3815_CDS_2648 or TBhypo3815_CDS_2919 or TBhypo3815_CDS_2758) or (TBhypo3815_CDS_3187 or TBhypo3815_CDS_2761 or TBhypo3815_CDS_4745 or TBhypo3815_CDS_4570 or TBhypo3815_CDS_4840 or TBhypo3815_CDS_4899 or TBhypo3815_CDS_4411 or TBhypo3815_CDS_4773 or TBhypo3815_CDS_4885 or TBhypo3815_CDS_4428 or TBhypo3815_CDS_3526 or TBhypo3815_CDS_3615) or (TBhypo3815_CDS_2759 or TBhypo3815_CDS_4843 or TBhypo3815_CDS_2647 or TBhypo3815_CDS_3606 or TBhypo3815_CDS_4777 or TBhypo3815_CDS_2918) or (TBhypo3815_CDS_2920 or TBhypo3815_CDS_2626)

23. Ammonia transport via diffusion
   NH3 [extracellular] ⇌ NH3 [cytosol]
   Genes: TBhypo3815_CDS_3804 or TBhypo3815_CDS_3805

24. Hypoxanthine ion-coupled transport
   H+ [extracellular] + HYXN [extracellular] ⇌ H+ [cytosol] + HYXN [cytosol]
   Genes: TBhypo3815_CDS_2885

25. Potassium ABC transporter, EC 3.6.3.10, 3.6.3.12, 7.2.2.d
   H2O [cytosol] + ATP [cytosol] + K+ [extracellular] → ADP [cytosol] + Phosphate [cytosol] + H+ [cytosol] + K+ [cytosol]
   Genes: TBhypo3815_CDS_2902 or TBhypo3815_CDS_2904 or TBhypo3815_CDS_2903

26. Biotin ABC transporter
   H2O [cytosol] + ATP [cytosol] + BIOT [extracellular] → ADP [cytosol] + Phosphate [cytosol] + H+ [cytosol] + BIOT [cytosol]
   Genes: TBhypo3815_CDS_5158

27. Dipeptide transport via ABC system (gly-glu)
   H2O [cytosol] + ATP [cytosol] + gly-glu-L [extracellular] → ADP [cytosol] + Phosphate [cytosol] + H+ [cytosol] + gly-glu-L [cytosol]
   Genes: (TBhypo3815_CDS_2764 or TBhypo3815_CDS_4513) or (TBhypo3815_CDS_4776 or TBhypo3815_CDS_2648 or TBhypo3815_CDS_2919 or TBhypo3815_CDS_2758) or (TBhypo3815_CDS_3187 or TBhypo3815_CDS_2761 or TBhypo3815_CDS_4745 or TBhypo3815_CDS_4570 or TBhypo3815_CDS_4840 or TBhypo3815_CDS_4899 or TBhypo3815_CDS_4411 or TBhypo3815_CDS_4773 or TBhypo3815_CDS_4885 or TBhypo3815_CDS_4428 or TBhypo3815_CDS_3526 or TBhypo3815_CDS_3615) or (TBhypo3815_CDS_2759 or TBhypo3815_CDS_4843 or TBhypo3815_CDS_2647 or TBhypo3815_CDS_3606 or TBhypo3815_CDS_4777 or TBhypo3815_CDS_2918) or (TBhypo3815_CDS_2920 or TBhypo3815_CDS_2626)

28. manganese transport in via proton symport, EC 2.A.55.-.-
   Mn2+ [extracellular] + H+ [extracellular] → Mn2+ [cytosol] + H+ [cytosol]
   Genes: TBhypo3815_CDS_3373 or TBhypo3815_CDS_4454

29. phosphate ABC transporter permease protein
   PPi [cytosol] + H+ [cytosol] → PPi [extracellular] + H+ [extracellular]
   Genes: TBhypo3815_CDS_2893

30. Dipeptide transport via ABC system (gly-gln), EC 3.6.3.23, 3.A.1.5.-
   H2O [cytosol] + ATP [cytosol] + Gly-Gln [extracellular] → ADP [cytosol] + Phosphate [cytosol] + H+ [cytosol] + Gly-Gln [cytosol]
   Genes: (TBhypo3815_CDS_2764 or TBhypo3815_CDS_4513) or (TBhypo3815_CDS_4776 or TBhypo3815_CDS_2648 or TBhypo3815_CDS_2919 or TBhypo3815_CDS_2758) or (TBhypo3815_CDS_3187 or TBhypo3815_CDS_2761 or TBhypo3815_CDS_4745 or TBhypo3815_CDS_4570 or TBhypo3815_CDS_4840 or TBhypo3815_CDS_4899 or TBhypo3815_CDS_4411 or TBhypo3815_CDS_4773 or TBhypo3815_CDS_4885 or TBhypo3815_CDS_4428 or TBhypo3815_CDS_3526 or TBhypo3815_CDS_3615) or (TBhypo3815_CDS_2759 or TBhypo3815_CDS_4843 or TBhypo3815_CDS_2647 or TBhypo3815_CDS_3606 or TBhypo3815_CDS_4777 or TBhypo3815_CDS_2918) or (TBhypo3815_CDS_2920 or TBhypo3815_CDS_2626)

31. Dipeptide transport via ABC system (gly-asn), EC 3.A.1.5.-
   H2O [cytosol] + ATP [cytosol] + gly-asn-L [extracellular] → ADP [cytosol] + Phosphate [cytosol] + H+ [cytosol] + gly-asn-L [cytosol]
   Genes: (TBhypo3815_CDS_2764 or TBhypo3815_CDS_4513) or (TBhypo3815_CDS_4776 or TBhypo3815_CDS_2648 or TBhypo3815_CDS_2919 or TBhypo3815_CDS_2758) or (TBhypo3815_CDS_3187 or TBhypo3815_CDS_2761 or TBhypo3815_CDS_4745 or TBhypo3815_CDS_4570 or TBhypo3815_CDS_4840 or TBhypo3815_CDS_4899 or TBhypo3815_CDS_4411 or TBhypo3815_CDS_4773 or TBhypo3815_CDS_4885 or TBhypo3815_CDS_4428 or TBhypo3815_CDS_3526 or TBhypo3815_CDS_3615) or (TBhypo3815_CDS_2759 or TBhypo3815_CDS_4843 or TBhypo3815_CDS_2647 or TBhypo3815_CDS_3606 or TBhypo3815_CDS_4777 or TBhypo3815_CDS_2918) or (TBhypo3815_CDS_2920 or TBhypo3815_CDS_2626)

32. cadmium transport out via ABC system, EC 3.6.3.3, 3.6.3.46, 3.A.3.-.-
   H2O [cytosol] + ATP [cytosol] + Cd2+ [cytosol] → ADP [cytosol] + Phosphate [cytosol] + H+ [cytosol] + Cd2+ [extracellular]
   Genes: TBhypo3815_CDS_4176 or TBhypo3815_CDS_4314 or TBhypo3815_CDS_3793

33. Mercury (Hg+2) ABC transporter
   H2O [cytosol] + ATP [cytosol] + Hg2+ [cytosol] → ADP [cytosol] + Phosphate [cytosol] + H+ [cytosol] + Hg2+ [extracellular]
   Genes: TBhypo3815_CDS_4176 or TBhypo3815_CDS_4314 or TBhypo3815_CDS_3793

34. sulfate transport in via proton symport, EC 2.A.53.-.-
   Sulfate [extracellular] + H+ [extracellular] ⇌ Sulfate [cytosol] + H+ [cytosol]
   Genes: TBhypo3815_CDS_4918 or TBhypo3815_CDS_4313 or TBhypo3815_CDS_3561 or TBhypo3815_CDS_4830 or TBhypo3815_CDS_3563 or TBhypo3815_CDS_2491 or TBhypo3815_CDS_3200

35. Dipeptide transport via ABC system (ala-gly), EC 3.6.3.23, 3.A.1.5.-
   H2O [cytosol] + ATP [cytosol] + L-alanylglycine [extracellular] → ADP [cytosol] + Phosphate [cytosol] + H+ [cytosol] + L-alanylglycine [cytosol]
   Genes: (TBhypo3815_CDS_2764 or TBhypo3815_CDS_4513) or (TBhypo3815_CDS_4776 or TBhypo3815_CDS_2648 or TBhypo3815_CDS_2919 or TBhypo3815_CDS_2758) or (TBhypo3815_CDS_3187 or TBhypo3815_CDS_2761 or TBhypo3815_CDS_4745 or TBhypo3815_CDS_4570 or TBhypo3815_CDS_4840 or TBhypo3815_CDS_4899 or TBhypo3815_CDS_4411 or TBhypo3815_CDS_4773 or TBhypo3815_CDS_4885 or TBhypo3815_CDS_4428 or TBhypo3815_CDS_3526 or TBhypo3815_CDS_3615) or (TBhypo3815_CDS_2759 or TBhypo3815_CDS_4843 or TBhypo3815_CDS_2647 or TBhypo3815_CDS_3606 or TBhypo3815_CDS_4777 or TBhypo3815_CDS_2918) or (TBhypo3815_CDS_2920 or TBhypo3815_CDS_2626)

36. Dipeptide transport via ABC system (gly-met), EC 3.6.3.23, 3.A.1.5.-
   H2O [cytosol] + ATP [cytosol] + Gly-Met [extracellular] → ADP [cytosol] + Phosphate [cytosol] + H+ [cytosol] + Gly-Met [cytosol]
   Genes: (TBhypo3815_CDS_2764 or TBhypo3815_CDS_4513) or (TBhypo3815_CDS_4776 or TBhypo3815_CDS_2648 or TBhypo3815_CDS_2919 or TBhypo3815_CDS_2758) or (TBhypo3815_CDS_3187 or TBhypo3815_CDS_2761 or TBhypo3815_CDS_4745 or TBhypo3815_CDS_4570 or TBhypo3815_CDS_4840 or TBhypo3815_CDS_4899 or TBhypo3815_CDS_4411 or TBhypo3815_CDS_4773 or TBhypo3815_CDS_4885 or TBhypo3815_CDS_4428 or TBhypo3815_CDS_3526 or TBhypo3815_CDS_3615) or (TBhypo3815_CDS_2759 or TBhypo3815_CDS_4843 or TBhypo3815_CDS_2647 or TBhypo3815_CDS_3606 or TBhypo3815_CDS_4777 or TBhypo3815_CDS_2918) or (TBhypo3815_CDS_2920 or TBhypo3815_CDS_2626)

37. Lead (Pb+2) ABC transporter
   H2O [cytosol] + ATP [cytosol] + Pb [cytosol] → ADP [cytosol] + Phosphate [cytosol] + H+ [cytosol] + Pb [extracellular]
   Genes: TBhypo3815_CDS_4176 or TBhypo3815_CDS_4314 or TBhypo3815_CDS_3793

38. cobalt transport in/out via permease (no H+)
   Co2+ [cytosol] ⇌ Co2+ [extracellular]
   Genes: TBhypo3815_CDS_2629

39. Gly-Phe ABC transporters, EC 3.A.1.5.-
   H2O [cytosol] + ATP [cytosol] + Gly-Phe [extracellular] → ADP [cytosol] + Phosphate [cytosol] + H+ [cytosol] + Gly-Phe [cytosol]
   Genes: (TBhypo3815_CDS_2764 or TBhypo3815_CDS_4513) or (TBhypo3815_CDS_4776 or TBhypo3815_CDS_2648 or TBhypo3815_CDS_2919 or TBhypo3815_CDS_2758) or (TBhypo3815_CDS_3187 or TBhypo3815_CDS_2761 or TBhypo3815_CDS_4745 or TBhypo3815_CDS_4570 or TBhypo3815_CDS_4840 or TBhypo3815_CDS_4899 or TBhypo3815_CDS_4411 or TBhypo3815_CDS_4773 or TBhypo3815_CDS_4885 or TBhypo3815_CDS_4428 or TBhypo3815_CDS_3526 or TBhypo3815_CDS_3615) or (TBhypo3815_CDS_2759 or TBhypo3815_CDS_4843 or TBhypo3815_CDS_2647 or TBhypo3815_CDS_3606 or TBhypo3815_CDS_4777 or TBhypo3815_CDS_2918) or (TBhypo3815_CDS_2920 or TBhypo3815_CDS_2626)

40. Dipeptide transport via ABC system (ala-thr), EC 3.A.1.5.-
   H2O [cytosol] + ATP [cytosol] + ala-L-Thr-L [extracellular] → ADP [cytosol] + Phosphate [cytosol] + H+ [cytosol] + ala-L-Thr-L [cytosol]
   Genes: (TBhypo3815_CDS_2764 or TBhypo3815_CDS_4513) or (TBhypo3815_CDS_4776 or TBhypo3815_CDS_2648 or TBhypo3815_CDS_2919 or TBhypo3815_CDS_2758) or (TBhypo3815_CDS_3187 or TBhypo3815_CDS_2761 or TBhypo3815_CDS_4745 or TBhypo3815_CDS_4570 or TBhypo3815_CDS_4840 or TBhypo3815_CDS_4899 or TBhypo3815_CDS_4411 or TBhypo3815_CDS_4773 or TBhypo3815_CDS_4885 or TBhypo3815_CDS_4428 or TBhypo3815_CDS_3526 or TBhypo3815_CDS_3615) or (TBhypo3815_CDS_2759 or TBhypo3815_CDS_4843 or TBhypo3815_CDS_2647 or TBhypo3815_CDS_3606 or TBhypo3815_CDS_4777 or TBhypo3815_CDS_2918) or (TBhypo3815_CDS_2920 or TBhypo3815_CDS_2626)

41. 4-aminobutyrate/glutamate antiport
   L-Glutamate [extracellular] + GABA [cytosol] ⇌ L-Glutamate [cytosol] + GABA [extracellular]
   Genes: TBhypo3815_CDS_4916

42. Dipeptide transport via ABC system (gly-pro-L), EC 3.A.1.5.-
   H2O [cytosol] + ATP [cytosol] + gly-pro-L [extracellular] → ADP [cytosol] + Phosphate [cytosol] + H+ [cytosol] + gly-pro-L [cytosol]
   Genes: (TBhypo3815_CDS_2764 or TBhypo3815_CDS_4513) or (TBhypo3815_CDS_4776 or TBhypo3815_CDS_2648 or TBhypo3815_CDS_2919 or TBhypo3815_CDS_2758) or (TBhypo3815_CDS_3187 or TBhypo3815_CDS_2761 or TBhypo3815_CDS_4745 or TBhypo3815_CDS_4570 or TBhypo3815_CDS_4840 or TBhypo3815_CDS_4899 or TBhypo3815_CDS_4411 or TBhypo3815_CDS_4773 or TBhypo3815_CDS_4885 or TBhypo3815_CDS_4428 or TBhypo3815_CDS_3526 or TBhypo3815_CDS_3615) or (TBhypo3815_CDS_2759 or TBhypo3815_CDS_4843 or TBhypo3815_CDS_2647 or TBhypo3815_CDS_3606 or TBhypo3815_CDS_4777 or TBhypo3815_CDS_2918) or (TBhypo3815_CDS_2920 or TBhypo3815_CDS_2626)

43. hydrogenase (ubiquinone-8: 2 protons), EC 1.18.99.1
   2 H+ [cytosol] + H2 [cytosol] + Ubiquinone-8 [cytosol] → 2 H+ [extracellular] + Ubiquinol-8 [cytosol]
   Genes: (TBhypo3815_CDS_3729 and TBhypo3815_CDS_3730) or (TBhypo3815_CDS_2922 and unknown genes

44. cytochrome oxidase bd (menaquinol-8: 2 protons)
   0.5 O2 [cytosol] + 2 H+ [cytosol] + Menaquinol 8 [cytosol] → H2O [cytosol] + 2 H+ [extracellular] + Menaquinone 8 [cytosol]
   Genes: TBhypo3815_CDS_2922 or TBhypo3815_CDS_2921 or TBhypo3815_CDS_2541 or TBhypo3815_CDS_2540

45. Hydrogenase (menaquinone8: 2 protons), EC 1.18.99.1
   2 H+ [cytosol] + H2 [cytosol] + Menaquinone 8 [cytosol] → 2 H+ [extracellular] + Menaquinol 8 [cytosol]
   Genes: TBhypo3815_CDS_3729 and TBhypo3815_CDS_3730

46. cytochrome-c reductase (menaquinol 7: 3 protons), EC 1.10.2.2
   H+ [cytosol] + 2 Cytochrome c3+ [cytosol] + mql7 [cytosol] ⇌ 3 H+ [extracellular] + 2 Cytochrome c2+ [cytosol] + Menaquinone 7 [cytosol]
   Genes: TBhypo3815_CDS_4938 and unknown genes

47. cytochrome-c oxidase (H+/e- = 2), EC 1.9.3.1
   0.5 O2 [cytosol] + 6 H+ [cytosol] + 2 Cytochrome c2+ [cytosol] ⇌ H2O [cytosol] + 4 H+ [extracellular] + 2 Cytochrome c3+ [cytosol]
   Genes: unknown genes and TBhypo3815_CDS_2544 and TBhypo3815_CDS_2543

48. Copper transport via ABC system
   H2O [cytosol] + ATP [cytosol] + Cu2+ [extracellular] → ADP [cytosol] + Phosphate [cytosol] + Cu2+ [cytosol] + H+ [cytosol]
   Genes: TBhypo3815_CDS_4176 or TBhypo3815_CDS_4314 or TBhypo3815_CDS_3793

49. Copper export via ATPase, EC 3.6.3.-, 3.6.3.4, 3.A.3.-.-
   H2O [cytosol] + ATP [cytosol] + Cu2+ [cytosol] → ADP [cytosol] + Phosphate [cytosol] + Cu2+ [extracellular] + H+ [cytosol]
   Genes: TBhypo3815_CDS_4176 or TBhypo3815_CDS_4314 or TBhypo3815_CDS_3793

Subsystem: Transport